Path2Models BMID000000142266: Taurine and hypotaurine metabolism
Organism: Halothece sp. (strain PCC 7418)
4 reactions and 6 genes.
The model assigns no subsystems; reactions are grouped by the KEGG pathway of their KEGG reaction, so a group may be only a fragment of its pathway. Arrows are two-way because the pipeline did not curate directions.

1. L-Alanine:NAD+ oxidoreductase (deaminating) (MNXR621_i), EC 1.4.1.1
   H2O + L-alanine zwitterion + NAD(+) ⇌ H(+) + NADH(2-) + NH4(+) + pyruvate  (intracellular)
   Genes: PCC7418_1051

2. L-glutamate:NAD+ oxidoreductase (deaminating) (MNXR32818_i), EC 1.4.1.2, 1.4.1.3, 1.4.1.4
   H2O + NAD(+) + L-glutamate ⇌ H(+) + NADH(2-) + NH4(+) + 2-oxoglutarate  (intracellular)
   Genes: PCC7418_2229 or PCC7418_1265 or PCC7418_1739

3. (5-L-glutamyl)-peptide:taurine 5-glutamyltransferase (MNXR59275_i), EC 2.3.2.2
   taurine + (5-L-Glutamyl)-peptide ⇌ a peptide + 5-Glutamyl-taurine  (intracellular)
   Genes: PCC7418_2276

4. ATP:acetate phosphotransferase (MNXR390_i), EC 2.7.2.1, 2.7.2.15
   acetyl phosphate(2-) + ADP ⇌ acetate + ATP  (intracellular)
   Genes: PCC7418_3676